Path2Models BMID000000142449: Galactose metabolism
Organism: Staphylococcus aureus subsp. aureus HO 5096 0412
17 reactions and 18 genes.
The model assigns no subsystems; reactions are grouped by the KEGG pathway of their KEGG reaction, so a group may be only a fragment of its pathway. Arrows are two-way because the pipeline did not curate directions.

1. alpha-D-Glucose 1-phosphate 1,6-phosphomutase, EC 5.4.2.10, 5.4.2.2, 5.4.2.5, 5.4.2.6, 5.4.2.8
   alpha-D-glucose 6-phosphate(2-) ⇌ alpha-D-glucose 1-phosphate(2-)  (intracellular)
   Genes: SAEMRSA15_23900
   KEGG R00959

2. UTP:alpha-D-glucose-1-phosphate uridylyltransferase, EC 2.7.7.9
   H(+) + diphosphate(3-) + UDP-D-glucose(2-) ⇌ H(+) + UTP (3-) + alpha-D-glucose 1-phosphate(2-)  (intracellular)
   Genes: SAEMRSA15_23980
   KEGG R00289

3. UTP:D-Tagatose 6-phosphate 1-phosphotransferase, EC 2.7.1.11
   2 H(+) + D-tagatose 1,6-bisphosphate + UDP ⇌ UTP (3-) + D-tagatofuranose 6-phosphate(2-)  (intracellular)
   Genes: SAEMRSA15_16080 or SAEMRSA15_20980
   KEGG R03238

4. ATP:D-tagatose-6-phosphate 1-phosphotransferase, EC 2.7.1.11, 2.7.1.144, 2.7.1.145, 2.7.1.56
   H(+) + D-tagatose 1,6-bisphosphate + ADP ⇌ ATP + D-tagatofuranose 6-phosphate(2-)  (intracellular)
   Genes: SAEMRSA15_20980 or SAEMRSA15_16080
   KEGG R03236

5. CTP:D-Tagatose 6-phosphate 1-phosphotransferase, EC 2.7.1.11
   2 H(+) + D-tagatose 1,6-bisphosphate + CDP ⇌ CTP(3-) + D-tagatofuranose 6-phosphate(2-)  (intracellular)
   Genes: SAEMRSA15_16080 or SAEMRSA15_20980
   KEGG R03237

6. ITP:D-Tagatose 6-phosphate 1-phosphotransferase, EC 2.7.1.11
   2 H(+) + D-tagatose 1,6-bisphosphate + IDP ⇌ ITP(3-) + D-tagatofuranose 6-phosphate(2-)  (intracellular)
   Genes: SAEMRSA15_16080 or SAEMRSA15_20980
   KEGG R03239

7. D-Galactose 6-phosphate ketol-isomerase, EC 5.3.1.26
   D-tagatofuranose 6-phosphate(2-) ⇌ D-galactose 6-phosphate  (intracellular)
   Genes: SAEMRSA15_20990 or SAEMRSA15_21000
   KEGG R03240

8. Lactose 6-phosphate 6-phosphogalactohydrolase, EC 3.2.1.85
   H2O + lactose 6-phosphate ⇌ beta-D-glucose + D-galactose 6-phosphate  (intracellular)
   Genes: SAEMRSA15_20940
   KEGG R03256, R06110

9. ATP:alpha-D-glucose 6-phosphotransferase, EC 2.7.1.1, 2.7.1.2
   H(+) + alpha-D-glucose 6-phosphate(2-) + ADP ⇌ ATP + alpha-D-glucose  (intracellular)
   Genes: SAEMRSA15_14670
   KEGG R01786

10. alpha-D-Glucose 6-phosphate phosphohydrolase, EC 3.1.3.9
   H2O + alpha-D-glucose 6-phosphate(2-) ⇌ phosphate + alpha-D-glucose  (intracellular)
   Genes: SAEMRSA15_14670
   KEGG R01788

11. Protein-N(pai)-phosphohistidine:sugar N(pai)-phosphotransferase, EC 2.7.1.69
   2 H(+) + galactitol 1-phosphate + Protein histidine ⇌ galactitol + Protein N(pi)-phospho-L-histidine  (intracellular)
   Genes: SAEMRSA15_02040 or SAEMRSA15_02050 or SAEMRSA15_02060
   KEGG R05570

12. Protein-N(pai)-phosphohistidine:sugar N(pai)-phosphotransferase, EC 2.7.1.69
   2 H(+) + lactose 6-phosphate + Protein histidine ⇌ lactose + Protein N(pi)-phospho-L-histidine  (intracellular)
   Genes: SAEMRSA15_20950 or SAEMRSA15_20960
   KEGG R04393, R06237

13. D-tagatose 1,6-bisphosphate D-glyceraldehyde-3-phosphate-lyase (glycerone-phosphate-forming), EC 4.1.2.40
   D-tagatose 1,6-bisphosphate ⇌ D-glyceraldehyde 3-phosphate + glycerone phosphate  (intracellular)
   Genes: SAEMRSA15_20970
   KEGG R01069

14. Stachyose fructohydrolase, EC 3.2.1.26
   stachyose + H2O ⇌ beta-D-fructofuranose + manninotriose  (intracellular)
   Genes: SAEMRSA15_19490
   KEGG R03635, R06101

15. sucrose glucohydrolase, EC 3.2.1.10, 3.2.1.20, 3.2.1.26, 3.2.1.48
   sucrose + H2O ⇌ beta-D-fructofuranose + D-glucopyranose  (intracellular)
   Genes: SAEMRSA15_14290
   KEGG R00801, R06087

16. Raffinose fructohydrolase, EC 3.2.1.26
   H2O + raffinose ⇌ melibiose + beta-D-fructofuranose  (intracellular)
   Genes: SAEMRSA15_19490
   KEGG R02410, R06100

17. UDP-glucose 4-epimerase, EC 5.1.3.2
   UDP-D-glucose(2-) ⇌ UDP-alpha-D-galactose  (intracellular)
   Genes: SAEMRSA15_00950 or SAEMRSA15_01280
   KEGG R00291

Genes: SAEMRSA15_23900, SAEMRSA15_14670, SAEMRSA15_23980, SAEMRSA15_02040, SAEMRSA15_02050, SAEMRSA15_02060, SAEMRSA15_20980, SAEMRSA15_16080, SAEMRSA15_20970, SAEMRSA15_20940, SAEMRSA15_19490, SAEMRSA15_14290, SAEMRSA15_20950, SAEMRSA15_20960, SAEMRSA15_00950, SAEMRSA15_01280, SAEMRSA15_20990, SAEMRSA15_21000